Metabolic pathways - Riemerella anatipestifer RA-CH-2 (part 3 of 5)
KEGG pathway rae01100
Organism: Riemerella anatipestifer RA-CH-2 (Prokaryotes > Bacteria > Bacteroidota > Riemerella)
The steps and any description are KEGG's general ones. This genome's genes are matched to them by orthology.

Pimeloyl-ACP biosynthesis, BioC-BioH pathway, malonyl-ACP => pimeloyl-ACP (module M00572, partly present)
Step 4: 3-Hydroxyglutaryl-[acp] methyl ester <=> Enoylglutaryl-[acp] methyl ester. Reaction R10117. No gene is listed for this step.
Step 5: Enoylglutaryl-[acp] methyl ester <=> Glutaryl-[acp] methyl ester. Enoylglutaryl-[acp] methyl ester + NADPH + H+ <=> Glutaryl-[acp] methyl ester + NADP+ (R10118, EC 1.3.1.10). Catalysed by enoyl-[acyl-carrier protein] reductase I: G148_1572.
Step 6: Glutaryl-[acp] methyl ester <=> 3-Ketopimeloyl-[acp] methyl ester. Glutaryl-[acp] methyl ester + Malonyl-[acyl-carrier protein] <=> 3-Ketopimeloyl-[acp] methyl ester + CO2 + Acyl-carrier protein (R10119, EC 2.3.1.179). Catalysed by 3-oxoacyl-[acyl-carrier-protein] synthase II: G148_0636.
Step 7: 3-Ketopimeloyl-[acp] methyl ester <=> 3-Hydroxypimeloyl-[acp] methyl ester. 3-Ketopimeloyl-[acp] methyl ester + NADPH + H+ <=> 3-Hydroxypimeloyl-[acp] methyl ester + NADP+ (R10120, EC 1.1.1.100). Catalysed by 3-oxoacyl-[acyl-carrier protein] reductase: G148_0442.
Step 8: 3-Hydroxypimeloyl-[acp] methyl ester <=> Enoylpimeloyl-[acp] methyl ester. Reaction R10121. No gene is listed for this step.
Step 9: Enoylpimeloyl-[acp] methyl ester <=> Pimeloyl-[acyl-carrier protein] methyl ester. Enoylpimeloyl-[acp] methyl ester + NADPH + H+ <=> Pimeloyl-[acyl-carrier protein] methyl ester + NADP+ (R10122, EC 1.3.1.10). Catalysed by enoyl-[acyl-carrier protein] reductase I: G148_1572.
Step 10: Pimeloyl-[acyl-carrier protein] methyl ester <=> Pimeloyl-[acyl-carrier protein]. Reaction R09725. No gene is listed for this step.

PreQ1 biosynthesis, GTP => 7-Aminomethyl-7-deazaguanine (module M00988, partly present)
Step 1: GTP <=> Formamidopyrimidine nucleoside triphosphate. Reaction R00428 (G148_0117), as in step 1 of module M00126.
Step 2: Formamidopyrimidine nucleoside triphosphate <=> 2,5-Diaminopyrimidine nucleoside triphosphate. Reaction R05046 (G148_0117), as in step 2 of module M00126.
Step 3: 2,5-Diaminopyrimidine nucleoside triphosphate <=> 2,5-Diamino-6-(5'-triphosphoryl-3',4'-trihydroxy-2'-oxopentyl)-amino-4-oxopyrimidine. Reaction R05048 (G148_0117), as in step 3 of module M00126.
Step 4: 2,5-Diamino-6-(5'-triphosphoryl-3',4'-trihydroxy-2'-oxopentyl)-amino-4-oxopyrimidine <=> 7,8-Dihydroneopterin 3'-triphosphate. Reaction R04639 (G148_0117), as in step 4 of module M00126.
Step 5: 7,8-Dihydroneopterin 3'-triphosphate <=> 6-Carboxy-5,6,7,8-tetrahydropterin. 7,8-Dihydroneopterin 3'-triphosphate + H2O <=> 6-Carboxy-5,6,7,8-tetrahydropterin + Acetaldehyde + Triphosphate (R09959, EC 4.1.2.50). Catalysed by 6-pyruvoyltetrahydropterin/6-carboxytetrahydropterin synthase: G148_0785.
Step 6: 6-Carboxy-5,6,7,8-tetrahydropterin <=> 7-Carboxy-7-carbaguanine. 6-Carboxy-5,6,7,8-tetrahydropterin <=> 7-Carboxy-7-carbaguanine + Ammonia (R10002, EC 4.3.99.3). Catalysed by 7-carboxy-7-deazaguanine synthase: G148_0984.
Step 7: 7-Carboxy-7-carbaguanine <=> 7-Cyano-7-carbaguanine. Reaction R09978. No gene is listed for this step.
Step 8: 7-Cyano-7-carbaguanine <=> 7-Aminomethyl-7-carbaguanine. Reaction R07605. No gene is listed for this step.

Shikimate pathway, phosphoenolpyruvate + erythrose-4P => chorismate (module M00022, partly present)
Step 1: Phosphoenolpyruvate + D-Erythrose 4-phosphate <=> 2-Dehydro-3-deoxy-D-arabino-heptonate 7-phosphate. Reaction R01826. No gene is listed for this step.
Step 2: 2-Dehydro-3-deoxy-D-arabino-heptonate 7-phosphate <=> 3-Dehydroquinate. 2-Dehydro-3-deoxy-D-arabino-heptonate 7-phosphate <=> 3-Dehydroquinate + Orthophosphate (R03083, EC 4.2.3.4). Catalysed by 3-dehydroquinate synthase: G148_1807.
Step 3: 3-Dehydroquinate <=> 3-Dehydroshikimate. 3-Dehydroquinate <=> 3-Dehydroshikimate + H2O (R03084, EC 4.2.1.10). Catalysed by 3-dehydroquinate dehydratase II: G148_0422.
Step 4: 3-Dehydroshikimate <=> Shikimate. Reaction R02413. No gene is listed for this step.
Step 5: Shikimate <=> Shikimate 3-phosphate. ATP + Shikimate <=> ADP + Shikimate 3-phosphate (R02412, EC 2.7.1.71). Catalysed by shikimate kinase: G148_1127.
Step 6: Shikimate 3-phosphate <=> 5-O-(1-Carboxyvinyl)-3-phosphoshikimate. Phosphoenolpyruvate + Shikimate 3-phosphate <=> Orthophosphate + 5-O-(1-Carboxyvinyl)-3-phosphoshikimate (R03460, EC 2.5.1.19). Catalysed by 3-phosphoshikimate 1-carboxyvinyltransferase: G148_0854.
Step 7: 5-O-(1-Carboxyvinyl)-3-phosphoshikimate <=> Chorismate. 5-O-(1-Carboxyvinyl)-3-phosphoshikimate <=> Chorismate + Orthophosphate (R01714, EC 4.2.3.5). Catalysed by chorismate synthase: G148_1085.

Tyrosine degradation, tyrosine => homogentisate (module M00044, partly present)
Step 1: L-Tyrosine <=> 3-(4-Hydroxyphenyl)pyruvate. L-Tyrosine + 2-Oxoglutarate <=> 3-(4-Hydroxyphenyl)pyruvate + L-Glutamate (R00734, EC 2.6.1.1). Catalysed by aspartate aminotransferase: G148_0484, G148_0937, G148_1520.
Step 2: 3-(4-Hydroxyphenyl)pyruvate <=> Homogentisate. 3-(4-Hydroxyphenyl)pyruvate + Oxygen <=> Homogentisate + CO2 (R02521, EC 1.13.11.27). Catalysed by 4-hydroxyphenylpyruvate dioxygenase: G148_0957.
Step 3: Homogentisate <=> 4-Maleylacetoacetate. Homogentisate + Oxygen <=> 4-Maleylacetoacetate (R02519, EC 1.13.11.5). Catalysed by homogentisate 1,2-dioxygenase: G148_0003.
Step 4: 4-Maleylacetoacetate <=> 4-Fumarylacetoacetate. Reaction R03181. No gene is listed for this step.
Step 5: 4-Fumarylacetoacetate <=> Acetoacetate + Fumarate. Acetoacetate + Fumarate <=> 4-Fumarylacetoacetate + H2O (R01364, EC 3.7.1.2). Catalysed by fumarylacetoacetase: G148_0955.

Pantothenate biosynthesis, valine/L-aspartate => pantothenate (module M00119, partly present)
Step 1: L-Valine <=> 3-Methyl-2-oxobutanoic acid. L-Valine + 2-Oxoglutarate <=> 3-Methyl-2-oxobutanoic acid + L-Glutamate (R01214, EC 2.6.1.42). Catalysed by branched-chain amino acid aminotransferase: G148_1877.
Step 2: 3-Methyl-2-oxobutanoic acid <=> 2-Dehydropantoate. 5,10-Methylenetetrahydrofolate + 3-Methyl-2-oxobutanoic acid + H2O <=> Tetrahydrofolate + 2-Dehydropantoate (R01226, EC 2.1.2.11). Catalysed by 3-methyl-2-oxobutanoate hydroxymethyltransferase: G148_0053.
Step 3: 2-Dehydropantoate <=> (R)-Pantoate. Reaction R02472. No gene is listed for this step.
Step 4: New starting compound: L-Aspartate <=> beta-Alanine. L-Aspartate <=> beta-Alanine + CO2 (R00489, EC 4.1.1.11). Catalysed by aspartate 1-decarboxylase: G148_1092.
Step 5: (R)-Pantoate + beta-Alanine <=> Pantothenate. ATP + (R)-Pantoate + beta-Alanine <=> AMP + Diphosphate + Pantothenate (R02473, EC 6.3.2.1). Catalysed by pantoate--beta-alanine ligase: G148_1947.

C5 isoprenoid biosynthesis, mevalonate pathway (module M00095, partly present)
Step 1: Acetyl-CoA <=> Acetoacetyl-CoA. 2 Acetyl-CoA <=> CoA + Acetoacetyl-CoA (R00238, EC 2.3.1.16, 2.3.1.9). Catalysed by acetyl-CoA C-acetyltransferase: G148_0925; acetyl-CoA acyltransferase: G148_1567.
Step 2: Acetoacetyl-CoA + Acetyl-CoA <=> (S)-3-Hydroxy-3-methylglutaryl-CoA. Reaction R01978. No gene is listed for this step.
Step 3: (S)-3-Hydroxy-3-methylglutaryl-CoA <=> (R)-Mevalonate. Reaction R02082. No gene is listed for this step.
Step 4: (R)-Mevalonate <=> (R)-5-Phosphomevalonate. ATP + (R)-Mevalonate <=> ADP + (R)-5-Phosphomevalonate (R02245, EC 2.7.1.36). Catalysed by mevalonate kinase: G148_1183.
Step 5: (R)-5-Phosphomevalonate <=> (R)-5-Diphosphomevalonate. Reaction R03245. No gene is listed for this step.
Step 6: (R)-5-Diphosphomevalonate <=> Isopentenyl diphosphate. ATP + (R)-5-Diphosphomevalonate <=> ADP + Orthophosphate + Isopentenyl diphosphate + CO2 (R01121, EC 4.1.1.33). Catalysed by diphosphomevalonate decarboxylase: G148_0975.
Step 7: Isopentenyl diphosphate <=> Dimethylallyl diphosphate (R01123, EC 5.3.3.2). Catalysed by isopentenyl-diphosphate Delta-isomerase: G148_1467.

Pyrimidine deoxyribonucleotide biosynthesis, UDP => dTTP (module M00938, partly present)
Step 1: UDP <=> dUDP. Reaction R02018 (G148_0801, G148_0800), as in step 7 of module M00053.
Step 2: dUDP <=> dUTP. Reaction R02331 (G148_1878), as in step 8 of module M00053.
Step 3: dUTP <=> dUMP. Reaction R02100. No gene is listed for this step.
Step 4: dUMP <=> dTMP. dUMP + 5,10-Methylenetetrahydrofolate <=> Dihydrofolate + dTMP (R02101, EC 2.1.1.45). Catalysed by thymidylate synthase: G148_1012.
Step 5: dTMP <=> dTDP. Reaction R02094. No gene is listed for this step.
Step 6: dTDP <=> dTTP. ATP + dTDP <=> ADP + dTTP (R02093, EC 2.7.4.6). Catalysed by nucleoside-diphosphate kinase: G148_1878.

UDP-MurNAc biosynthesis, Fru-6P => UDP-MurNAc (module M00995, partly present)
Step 1: D-Fructose 6-phosphate <=> D-Glucosamine 6-phosphate. L-Glutamine + D-Fructose 6-phosphate <=> L-Glutamate + D-Glucosamine 6-phosphate (R00768, EC 2.6.1.16). Catalysed by glutamine---fructose-6-phosphate transaminase (isomerizing): G148_1944.
Step 2: D-Glucosamine 6-phosphate <=> alpha-D-Glucosamine 1-phosphate. Reaction R02060. No gene is listed for this step.
Step 3: alpha-D-Glucosamine 1-phosphate <=> N-Acetyl-alpha-D-glucosamine 1-phosphate. Reaction R05332. No gene is listed for this step.
Step 4: N-Acetyl-alpha-D-glucosamine 1-phosphate <=> UDP-N-acetyl-alpha-D-glucosamine. Reaction R00416. No gene is listed for this step.
Step 5: UDP-N-acetyl-alpha-D-glucosamine <=> UDP-N-acetyl-3-(1-carboxyvinyl)-D-glucosamine. Phosphoenolpyruvate + UDP-N-acetyl-alpha-D-glucosamine <=> UDP-N-acetyl-3-(1-carboxyvinyl)-D-glucosamine + Orthophosphate (R00660, EC 2.5.1.7). Catalysed by UDP-N-acetylglucosamine 1-carboxyvinyltransferase: G148_0459.
Step 6: UDP-N-acetyl-3-(1-carboxyvinyl)-D-glucosamine <=> UDP-N-acetylmuramate. UDP-N-acetylmuramate + NAD+ <=> UDP-N-acetyl-3-(1-carboxyvinyl)-D-glucosamine + NADH + H+ (R03191, EC 1.3.1.98). Catalysed by UDP-N-acetylmuramate dehydrogenase: G148_0452. Alternatively: UDP-N-acetylmuramate + NADP+ <=> UDP-N-acetyl-3-(1-carboxyvinyl)-D-glucosamine + NADPH + H+ (R03192, EC 1.3.1.98). Catalysed by UDP-N-acetylmuramate dehydrogenase: G148_0452.

Phenylalanine biosynthesis, chorismate => phenylpyruvate => phenylalanine (module M00024, partly present)
Step 1: Chorismate <=> Prephenate (R01715, EC 5.4.99.5). Catalysed by chorismate mutase: G148_1106.
Step 2: Prephenate <=> Phenylpyruvate. Prephenate <=> Phenylpyruvate + H2O + CO2 (R01373, EC 4.2.1.51). Catalysed by prephenate dehydratase: G148_1270.
Step 3: Phenylpyruvate <=> L-Phenylalanine. L-Phenylalanine + 2-Oxoglutarate <=> Phenylpyruvate + L-Glutamate (R00694, EC 2.6.1.1). Catalysed by aspartate aminotransferase: G148_0484, G148_0937, G148_1520.

C4-dicarboxylic acid cycle, phosphoenolpyruvate carboxykinase type (module M00170, partly present)
Step 1: Phosphoenolpyruvate <=> Oxaloacetate. Orthophosphate + Oxaloacetate <=> H2O + Phosphoenolpyruvate + CO2 (R00345, EC 4.1.1.31). Catalysed by phosphoenolpyruvate carboxylase: G148_1297.
Step 2: Oxaloacetate <=> L-Aspartate. L-Aspartate + 2-Oxoglutarate <=> Oxaloacetate + L-Glutamate (R00355, EC 2.6.1.1). Catalysed by aspartate aminotransferase: G148_0484, G148_0937, G148_1520.
Step 3: L-Aspartate <=> Oxaloacetate. Reaction R00355 (G148_0484, G148_0937, G148_1520), as in step 2 of module M00170.
Step 4: Oxaloacetate <=> Phosphoenolpyruvate. Reaction R00341 (G148_0505), as in step 1 of module M00003.

UDP-ManNAc3NAcA biosynthesis, UDP-GlcNAc => UDP-ManNAc3NAcA (module M01035, partly present)
Step 1: UDP-N-acetyl-alpha-D-glucosamine <=> UDP-N-acetyl-2-amino-2-deoxy-D-glucuronate. Reaction R00421 (G148_0867), as in step 1 of module M01036.
Step 2: UDP-N-acetyl-2-amino-2-deoxy-D-glucuronate <=> UDP-2-acetamido-2-deoxy-alpha-D-ribo-hex-3-uluronate. UDP-N-acetyl-2-amino-2-deoxy-D-glucuronate + NAD+ <=> UDP-2-acetamido-2-deoxy-alpha-D-ribo-hex-3-uluronate + NADH + H+ (R10140, EC 1.1.1.335). Catalysed by UDP-N-acetyl-2-amino-2-deoxyglucuronate dehydrogenase: G148_0432.
Step 3: UDP-2-acetamido-2-deoxy-alpha-D-ribo-hex-3-uluronate <=> UDP-2-acetamido-3-amino-2,3-dideoxy-alpha-D-glucuronate. UDP-2-acetamido-2-deoxy-alpha-D-ribo-hex-3-uluronate + L-Glutamate <=> UDP-2-acetamido-3-amino-2,3-dideoxy-alpha-D-glucuronate + 2-Oxoglutarate (R10141, EC 2.6.1.98). Catalysed by UDP-2-acetamido-2-deoxy-ribo-hexuluronate aminotransferase: G148_1239.
Step 4: UDP-2-acetamido-3-amino-2,3-dideoxy-alpha-D-glucuronate <=> UDP-2,3-diacetamido-2,3-dideoxy-alpha-D-glucuronate. Reaction R10100. No gene is listed for this step.
Step 5: UDP-2,3-diacetamido-2,3-dideoxy-alpha-D-glucuronate <=> UDP-2,3-diacetamido-2,3-dideoxy-alpha-D-mannuronate. Reaction R09600. No gene is listed for this step.

UDP-MurNAc biosynthesis, anhMurNAc => UDP-MurNAc (module M00996, partly present)
Step 1: 1,6-Anhydro-N-acetyl-beta-muramate <=> N-Acetylmuramic acid 6-phosphate. ATP + 1,6-Anhydro-N-acetyl-beta-muramate + H2O <=> ADP + N-Acetylmuramic acid 6-phosphate (R12755, EC 2.7.1.170). Catalysed by anhydro-N-acetylmuramic acid kinase: G148_1363.
Step 2: N-Acetylmuramic acid 6-phosphate <=> N-Acetylmuramate. Reaction R11785. No gene is listed for this step.
Step 3: N-Acetylmuramate <=> N-Acetylmuramic acid alpha-1-phosphate. N-Acetylmuramate + ATP <=> N-Acetylmuramic acid alpha-1-phosphate + ADP (R11024, EC 2.7.1.221). Catalysed by N-acetylmuramate 1-kinase: G148_0142.
Step 4: N-Acetylmuramic acid alpha-1-phosphate <=> UDP-N-acetylmuramate. N-Acetylmuramic acid alpha-1-phosphate + UTP <=> UDP-N-acetylmuramate + Diphosphate (R11025, EC 2.7.7.99). Catalysed by N-acetyl-alpha-D-muramate 1-phosphate uridylyltransferase: G148_0265.

Serine biosynthesis, glycerate-3P => serine (module M00020, partly present)
Step 1: 3-Phospho-D-glycerate <=> 3-Phosphonooxypyruvate. 3-Phospho-D-glycerate + NAD+ <=> 3-Phosphonooxypyruvate + NADH + H+ (R01513, EC 1.1.1.95). Catalysed by D-3-phosphoglycerate dehydrogenase / 2-oxoglutarate reductase: G148_1479, G148_2016.
Step 2: 3-Phosphonooxypyruvate <=> O-Phospho-L-serine. O-Phospho-L-serine + 2-Oxoglutarate <=> 3-Phosphonooxypyruvate + L-Glutamate (R04173, EC 2.6.1.52). Catalysed by phosphoserine aminotransferase: G148_1478.
Step 3: O-Phospho-L-serine <=> L-Serine. Reaction R00582. No gene is listed for this step.

Methionine degradation (module M00035, partly present)
Step 1: L-Methionine <=> S-Adenosyl-L-methionine. Orthophosphate + Diphosphate + S-Adenosyl-L-methionine <=> ATP + L-Methionine + H2O (R00177, EC 2.5.1.6). Catalysed by S-adenosylmethionine synthetase: G148_0126.
Step 2: S-Adenosyl-L-methionine <=> S-Adenosyl-L-homocysteine. Reaction R04858. No gene is listed for this step.
Step 3: S-Adenosyl-L-homocysteine <=> L-Homocysteine. Reaction R00192. No gene is listed for this step.
Step 4: L-Serine + L-Homocysteine <=> L-Cystathionine. L-Serine + L-Homocysteine <=> L-Cystathionine + H2O (R01290, EC 4.2.1.22). Catalysed by cystathionine beta-synthase: G148_1149.

Polyamine biosynthesis, arginine => agmatine => putrescine => spermidine (module M00133, partly present)
Step 1: L-Arginine <=> Agmatine. L-Arginine <=> Agmatine + CO2 (R00566, EC 4.1.1.19). Catalysed by arginine decarboxylase: G148_1886.
Step 2: Agmatine <=> Putrescine. Agmatine + H2O <=> Putrescine + Urea (R01157, EC 3.5.3.11). Catalysed by agmatinase: G148_1884.
Step 3: New starting compound: S-Adenosyl-L-methionine <=> S-Adenosylmethioninamine. Reaction R00178. No gene is listed for this step.
Step 4: S-Adenosylmethioninamine + Putrescine <=> Spermidine. Reaction R01920. No gene is listed for this step.

Guanine ribonucleotide degradation, GMP => Urate (module M00959, partly present)
Step 1: GMP <=> Guanosine. GMP + H2O <=> Guanosine + Orthophosphate (R01227, EC 3.1.3.5). Catalysed by 5'-nucleotidase: G148_1192; 5'/3'-nucleotidase: G148_0428; 5'-nucleotidase / UDP-sugar diphosphatase: G148_1191.
Step 2: Guanosine <=> Guanine. Guanosine + Orthophosphate <=> Guanine + alpha-D-Ribose 1-phosphate (R02147, EC 2.4.2.1). Catalysed by purine-nucleoside phosphorylase: G148_0959.
Step 3: Guanine <=> Xanthine. Reaction R01676. No gene is listed for this step.
Step 4: Xanthine <=> Urate. Reaction R02103 or R02107. No gene is listed for this step.

Further reactions
- (S)-3-Hydroxyhexadecanoyl-CoA <=> 3-Oxopalmitoyl-CoA. (S)-3-Hydroxyhexadecanoyl-CoA + NAD+ <=> 3-Oxopalmitoyl-CoA + NADH + H+ (R04737, EC 1.1.1.35). Catalysed by 3-hydroxyacyl-CoA dehydrogenase: G148_1568.
- 3-Oxopalmitoyl-CoA <=> Tetradecanoyl-CoA + Acetyl-CoA. Tetradecanoyl-CoA + Acetyl-CoA <=> CoA + 3-Oxopalmitoyl-CoA (R03991, EC 2.3.1.16). Catalysed by acetyl-CoA acyltransferase: G148_1567.
- (S)-3-Hydroxytetradecanoyl-CoA <=> 3-Oxotetradecanoyl-CoA. (S)-3-Hydroxytetradecanoyl-CoA + NAD+ <=> 3-Oxotetradecanoyl-CoA + NADH (R04739, EC 1.1.1.35). Catalysed by 3-hydroxyacyl-CoA dehydrogenase: G148_1568.
- 3-Oxotetradecanoyl-CoA <=> Lauroyl-CoA + Acetyl-CoA. Lauroyl-CoA + Acetyl-CoA <=> CoA + 3-Oxotetradecanoyl-CoA (R03858, EC 2.3.1.16). Catalysed by acetyl-CoA acyltransferase: G148_1567.
- (S)-3-Hydroxydodecanoyl-CoA <=> 3-Oxododecanoyl-CoA. (S)-3-Hydroxydodecanoyl-CoA + NAD+ <=> 3-Oxododecanoyl-CoA + NADH + H+ (R04741, EC 1.1.1.35). Catalysed by 3-hydroxyacyl-CoA dehydrogenase: G148_1568.
- 3-Oxododecanoyl-CoA <=> Decanoyl-CoA + Acetyl-CoA. Decanoyl-CoA + Acetyl-CoA <=> CoA + 3-Oxododecanoyl-CoA (R04742, EC 2.3.1.16). Catalysed by acetyl-CoA acyltransferase: G148_1567.
- (S)-Hydroxydecanoyl-CoA <=> 3-Oxodecanoyl-CoA. (S)-Hydroxydecanoyl-CoA + NAD+ <=> 3-Oxodecanoyl-CoA + NADH + H+ (R04743, EC 1.1.1.35). Catalysed by 3-hydroxyacyl-CoA dehydrogenase: G148_1568.
- 3-Oxodecanoyl-CoA <=> Octanoyl-CoA + Acetyl-CoA. Octanoyl-CoA + Acetyl-CoA <=> CoA + 3-Oxodecanoyl-CoA (R03778, EC 2.3.1.16). Catalysed by acetyl-CoA acyltransferase: G148_1567.
- (S)-3-Hydroxyoctanoyl-CoA <=> 3-Oxooctanoyl-CoA. (S)-3-Hydroxyoctanoyl-CoA + NAD+ <=> 3-Oxooctanoyl-CoA + NADH + H+ (R04745, EC 1.1.1.35). Catalysed by 3-hydroxyacyl-CoA dehydrogenase: G148_1568.
- 3-Oxooctanoyl-CoA <=> Hexanoyl-CoA + Acetyl-CoA. Hexanoyl-CoA + Acetyl-CoA <=> CoA + 3-Oxooctanoyl-CoA (R04747, EC 2.3.1.16). Catalysed by acetyl-CoA acyltransferase: G148_1567.
- (S)-Hydroxyhexanoyl-CoA <=> 3-Oxohexanoyl-CoA. (S)-Hydroxyhexanoyl-CoA + NAD+ <=> 3-Oxohexanoyl-CoA + NADH + H+ (R04748, EC 1.1.1.35). Catalysed by 3-hydroxyacyl-CoA dehydrogenase: G148_1568.
- 3-Oxohexanoyl-CoA <=> Butanoyl-CoA + Acetyl-CoA. Acetyl-CoA + Butanoyl-CoA <=> CoA + 3-Oxohexanoyl-CoA (R01177, EC 2.3.1.16, 2.3.1.9). Catalysed by acetyl-CoA C-acetyltransferase: G148_0925; acetyl-CoA acyltransferase: G148_1567.
- Crotonoyl-CoA <=> (S)-3-Hydroxybutanoyl-CoA. (S)-3-Hydroxybutanoyl-CoA <=> Crotonoyl-CoA + H2O (R03026, EC 4.2.1.150). Catalysed by short-chain-enoyl-CoA hydratase: G148_0130.
- (S)-3-Hydroxybutanoyl-CoA <=> Acetoacetyl-CoA. (S)-3-Hydroxybutanoyl-CoA + NAD+ <=> Acetoacetyl-CoA + NADH + H+ (R01975, EC 1.1.1.35). Catalysed by 3-hydroxyacyl-CoA dehydrogenase: G148_1568.
- 3-Oxo-OPC8-CoA <=> OPC6-CoA. OPC6-CoA + Acetyl-CoA <=> CoA + 3-Oxo-OPC8-CoA (R07891, EC 2.3.1.16). Catalysed by acetyl-CoA acyltransferase: G148_1567.
- 3-Oxo-OPC6-CoA <=> OPC4-CoA. OPC4-CoA + Acetyl-CoA <=> CoA + 3-Oxo-OPC6-CoA (R07895, EC 2.3.1.16). Catalysed by acetyl-CoA acyltransferase: G148_1567.
- 3-Oxo-OPC4-CoA <=> (+)-7-Isojasmonic acid CoA. (+)-7-Isojasmonic acid CoA + Acetyl-CoA <=> CoA + 3-Oxo-OPC4-CoA (R07899, EC 2.3.1.16). Catalysed by acetyl-CoA acyltransferase: G148_1567.
- 2-Oxoglutarate <=> L-Glutamate. L-Glutamate + NADP+ + H2O <=> 2-Oxoglutarate + Ammonia + NADPH + H+ (R00248, EC 1.4.1.4). Catalysed by glutamate dehydrogenase (NADP+): G148_0795.
- D-Erythrose 4-phosphate + Glycerone phosphate <=> Sedoheptulose 1,7-bisphosphate. Sedoheptulose 1,7-bisphosphate <=> Glycerone phosphate + D-Erythrose 4-phosphate (R01829, EC 4.1.2.13). Catalysed by fructose-bisphosphate aldolase, class II: G148_0692.
- 5'-Methylthioadenosine <=> 5-Methylthio-D-ribose. 5'-Methylthioadenosine + H2O <=> Adenine + 5-Methylthio-D-ribose (R01401, EC 3.2.2.9). Catalysed by adenosylhomocysteine nucleosidase: G148_1920.
- (S)-3-Methyl-2-oxopentanoic acid <=> L-Isoleucine. L-Isoleucine + 2-Oxoglutarate <=> (S)-3-Methyl-2-oxopentanoic acid + L-Glutamate (R02199, EC 2.6.1.42). Catalysed by branched-chain amino acid aminotransferase: G148_1877.
- 5-Oxopentanoate <=> Glutarate. 5-Oxopentanoate + NAD+ + H2O <=> Glutarate + NADH + H+ (R02401, EC 1.2.1.20). Catalysed by succinate-semialdehyde dehydrogenase / glutarate-semialdehyde dehydrogenase: G148_0640.
- Glutaryl-CoA <=> Crotonoyl-CoA. Glutaryl-CoA + Electron-transferring flavoprotein <=> Crotonoyl-CoA + Reduced electron-transferring flavoprotein + CO2 (R02488, EC 1.3.8.6). Catalysed by glutaryl-CoA dehydrogenase: G148_1301.
- alpha-D-Glucose 6-phosphate <=> beta-D-Glucose 6-phosphate (R02739, EC 5.3.1.9). Catalysed by glucose-6-phosphate isomerase: G148_0859.
- Uridine <=> alpha-D-Ribose 1-phosphate. Uridine + Orthophosphate <=> Uracil + alpha-D-Ribose 1-phosphate (R01876, EC 2.4.2.3). Catalysed by uridine phosphorylase: G148_1408.
- 4-Amino-5-hydroxymethyl-2-methylpyrimidine diphosphate + 2-(2-Carboxy-4-methylthiazol-5-yl)ethyl phosphate <=> Thiamin monophosphate. 4-Amino-5-hydroxymethyl-2-methylpyrimidine diphosphate + 2-(2-Carboxy-4-methylthiazol-5-yl)ethyl phosphate <=> Thiamin monophosphate + Diphosphate + CO2 (R10712, EC 2.5.1.3). Catalysed by thiamine-phosphate pyrophosphorylase: G148_1134.
- Thiamin monophosphate <=> Thiamin diphosphate. ATP + Thiamin monophosphate <=> ADP + Thiamin diphosphate (R00617, EC 2.7.4.16). Catalysed by thiamine-monophosphate kinase: G148_0279.
- 2-Methoxy-6-all-trans-polyprenyl-1,4-benzoquinol <=> 5-Methoxy-2-methyl-3-(all-trans-polyprenyl)benzene-1,4-diol. S-Adenosyl-L-methionine + 2-Methoxy-6-all-trans-polyprenyl-1,4-benzoquinol <=> S-Adenosyl-L-homocysteine + 5-Methoxy-2-methyl-3-(all-trans-polyprenyl)benzene-1,4-diol (R09737, EC 2.1.1.201). Catalysed by demethylmenaquinone methyltransferase / 2-methoxy-6-polyprenyl-1,4-benzoquinol methylase: G148_1579.
- Cob(II)yrinate a,c diamide <=> Adenosyl cobyrinate a,c diamide. 2 ATP + 2 Cob(II)yrinate a,c diamide + [Reduced NADPH---hemoprotein reductase] <=> 2 Triphosphate + 2 Adenosyl cobyrinate a,c diamide + [Oxidized NADPH---hemoprotein reductase] (R12184, EC 2.5.1.17). Catalysed by cob(I)alamin adenosyltransferase: G148_1888.
- 2-Hydroxy-6-ketononatrienedioate <=> 2-Hydroxy-2,4-pentadienoate. 2-Hydroxy-6-ketononatrienedioate + H2O <=> 2-Hydroxy-2,4-pentadienoate + Fumarate (R06789, EC 3.7.1.14). Catalysed by 2-hydroxy-6-oxonona-2,4-dienedioate hydrolase: G148_0564.
- Phenylacetyl-CoA <=> 2-(1,2-Epoxy-1,2-dihydrophenyl)acetyl-CoA. Phenylacetyl-CoA + Oxygen + NADPH + H+ <=> 2-(1,2-Epoxy-1,2-dihydrophenyl)acetyl-CoA + H2O + NADP+ (R09838, EC 1.14.13.149). Catalysed by ring-1,2-phenylacetyl-CoA epoxidase subunit PaaE: G148_1181.
- 2-(1,2-Epoxy-1,2-dihydrophenyl)acetyl-CoA <=> 2-Oxepin-2(3H)-ylideneacetyl-CoA (R09837, EC 5.3.3.18). Catalysed by 2-(1,2-epoxy-1,2-dihydrophenyl)acetyl-CoA isomerase: G148_0025.
- 3-Oxo-5,6-dehydrosuberyl-CoA <=> 5-Carboxy-2-pentenoyl-CoA. 3-Oxo-5,6-dehydrosuberyl-CoA + CoA <=> 5-Carboxy-2-pentenoyl-CoA + Acetyl-CoA (R09839, EC 2.3.1.223). Catalysed by 2-(1,2-epoxy-1,2-dihydrophenyl)acetyl-CoA isomerase: G148_0025.
- (3S)-3-Hydroxyadipyl-CoA <=> 3-Oxoadipyl-CoA. (3S)-3-Hydroxyadipyl-CoA + NAD+ <=> 3-Oxoadipyl-CoA + NADH + H+ (R06941, EC 1.1.1.157). Catalysed by 3-hydroxybutyryl-CoA dehydrogenase: G148_1381.
- 3-Oxoadipyl-CoA <=> Succinyl-CoA. Succinyl-CoA + Acetyl-CoA <=> CoA + 3-Oxoadipyl-CoA (R00829, EC 2.3.1.16). Catalysed by acetyl-CoA acyltransferase: G148_1567.
- Coproporphyrin III <=> Fe-coproporphyrin III. Fe-coproporphyrin III + 2 H+ <=> Coproporphyrin III + Fe2+ (R11329, EC 4.99.1.9). Catalysed by protoporphyrin/coproporphyrin ferrochelatase: G148_0147.
- Nicotinate D-ribonucleotide <=> Deamino-NAD+. ATP + Nicotinate D-ribonucleotide <=> Diphosphate + Deamino-NAD+ (R03005, EC 2.7.7.18). Catalysed by nicotinate-nucleotide adenylyltransferase: G148_0751.
- Deamino-NAD+ <=> NAD+. ATP + Deamino-NAD+ + Ammonia <=> AMP + Diphosphate + NAD+ (R00189, EC 6.3.1.5). Catalysed by NAD+ synthase: G148_1963.
- (Z)-But-2-ene-1,2,3-tricarboxylate <=> (2S,3R)-3-Hydroxybutane-1,2,3-tricarboxylate. (2S,3R)-3-Hydroxybutane-1,2,3-tricarboxylate <=> (Z)-But-2-ene-1,2,3-tricarboxylate + H2O (R04425, EC 4.2.1.99). Catalysed by aconitate hydratase A / 2-methylisocitrate dehydratase: G148_1786.
- L-Leucine <=> 4-Methyl-2-oxopentanoate. L-Leucine + 2-Oxoglutarate <=> 4-Methyl-2-oxopentanoate + L-Glutamate (R01090, EC 2.6.1.42). Catalysed by branched-chain amino acid aminotransferase: G148_1877.
- 4-Methyl-2-oxopentanoate + Thiamin diphosphate <=> 3-Methyl-1-hydroxybutyl-ThPP + CO2 (R07601, EC 1.2.4.4). Catalysed by 2-oxoisovalerate dehydrogenase E1 component: G148_1238.
- 3-Methyl-1-hydroxybutyl-ThPP + Enzyme N6-(lipoyl)lysine <=> [Dihydrolipoyllysine-residue (2-methylpropanoyl)transferase] S-(3-methylbutanoyl)dihydrolipoyllysine + Thiamin diphosphate (R07602, EC 1.2.4.4). Catalysed by 2-oxoisovalerate dehydrogenase E1 component: G148_1238.
- 3-Methylcrotonyl-CoA <=> 3-Methylglutaconyl-CoA. ATP + 3-Methylcrotonyl-CoA + HCO3- <=> ADP + Orthophosphate + 3-Methylglutaconyl-CoA (R04138, EC 6.4.1.4). Catalysed by 3-methylcrotonyl-CoA carboxylase beta subunit: G148_0835.
- (S)-3-Hydroxy-3-methylglutaryl-CoA <=> Acetoacetate. (S)-3-Hydroxy-3-methylglutaryl-CoA <=> Acetyl-CoA + Acetoacetate (R01360, EC 4.1.3.4). Catalysed by hydroxymethylglutaryl-CoA lyase: G148_0225.
- L-Galactose <=> L-Galactono-1,4-lactone. L-Galactose + NAD+ <=> L-Galactono-1,4-lactone + NADH + H+ (R07675, EC 1.1.1.122). Catalysed by D-threo-aldose 1-dehydrogenase: G148_0129.
- N-Acetyl-L-glutamate 5-semialdehyde <=> N-Acetylornithine. N-Acetylornithine + 2-Oxoglutarate <=> N-Acetyl-L-glutamate 5-semialdehyde + L-Glutamate (R02283, EC 2.6.1.11). Catalysed by acetylornithine/N-succinyldiaminopimelate aminotransferase: G148_1968.
- Anthraniloyl-CoA <=> 2-Methylquinolin-4-ol. Anthraniloyl-CoA + 2 Malonyl-CoA <=> 2-Methylquinolin-4-ol + 3 CO2 + 3 CoA (R12049, EC 2.3.1.-). Catalysed by acyl carrier protein: G148_0635.
- Indoleglycerol phosphate <=> Indole. Indoleglycerol phosphate <=> Indole + D-Glyceraldehyde 3-phosphate (R02340, EC 4.2.1.20). Catalysed by tryptophan synthase alpha chain: G148_1395; tryptophan synthase beta chain: G148_1393.
- Nitrous oxide <=> Nitrogen. Nitrogen + 2 Ferricytochrome c + H2O <=> Nitrous oxide + 2 Ferrocytochrome c + 2 H+ (R02804, EC 1.7.2.4). Catalysed by nitrous-oxide reductase: G148_1913.
- Acetate <=> Acetyl-CoA. ATP + Acetate + CoA <=> AMP + Diphosphate + Acetyl-CoA (R00235, EC 6.2.1.1). Catalysed by acetyl-CoA synthetase: G148_1318.
- 5,10-Methylenetetrahydrofolate <=> 5-Methyltetrahydrofolate. 5-Methyltetrahydrofolate + NAD+ <=> 5,10-Methylenetetrahydrofolate + NADH + H+ (R07168, EC 1.5.1.54). Catalysed by methylenetetrahydrofolate reductase (NADH): G148_1800.
- 2-Oxo-3-hydroxy-4-phosphobutanoate <=> O-Phospho-4-hydroxy-L-threonine. O-Phospho-4-hydroxy-L-threonine + 2-Oxoglutarate <=> 2-Oxo-3-hydroxy-4-phosphobutanoate + L-Glutamate (R05085, EC 2.6.1.52). Catalysed by phosphoserine aminotransferase: G148_1478.
- 3-Amino-2-oxopropyl phosphate <=> Pyridoxine phosphate. 3-Amino-2-oxopropyl phosphate + 1-Deoxy-D-xylulose 5-phosphate <=> Pyridoxine phosphate + Orthophosphate + 2 H2O (R05838, EC 2.6.99.2). Catalysed by pyridoxine 5-phosphate synthase: G148_1048.
- Pyridoxine phosphate <=> Pyridoxal phosphate. Pyridoxine phosphate + Oxygen <=> Hydrogen peroxide + Pyridoxal phosphate (R00278, EC 1.4.3.5). Catalysed by pyridoxamine 5'-phosphate oxidase: G148_1089.
- IMP <=> Inosine. IMP + H2O <=> Inosine + Orthophosphate (R01126, EC 3.1.3.5). Catalysed by 5'-nucleotidase: G148_1192; 5'/3'-nucleotidase: G148_0428; 5'-nucleotidase / UDP-sugar diphosphatase: G148_1191.
- AMP <=> Adenosine. AMP + H2O <=> Adenosine + Orthophosphate (R00183, EC 3.1.3.5). Catalysed by 5'-nucleotidase: G148_1192; 5'/3'-nucleotidase: G148_0428; 5'-nucleotidase / UDP-sugar diphosphatase: G148_1191.
- Inosine <=> Hypoxanthine. Inosine + Orthophosphate <=> Hypoxanthine + alpha-D-Ribose 1-phosphate (R01863, EC 2.4.2.1). Catalysed by purine-nucleoside phosphorylase: G148_0959.
- Thiamin monophosphate <=> Thiamine. Thiamin monophosphate + H2O <=> Thiamine + Orthophosphate (R02135, EC 3.1.3.1, 3.1.3.100). Catalysed by alkaline phosphatase: G148_1074, G148_1852; ribosome biogenesis GTPase / thiamine phosphate phosphatase: G148_1365.
- Thiamine <=> Thiamin diphosphate. ATP + Thiamine <=> AMP + Thiamin diphosphate (R00619, EC 2.7.6.2). Catalysed by thiamine pyrophosphokinase: G148_1887.
- 2-trans,6-trans-Farnesal <=> Farnesoic acid. 2-trans,6-trans-Farnesal + NAD+ + H2O <=> Farnesoic acid + NADH + H+ (R08146, EC 1.2.1.3). Catalysed by aldehyde dehydrogenase (NAD+): G148_0578.
- L-Glutamine <=> Carbamoyl phosphate. 2 ATP + L-Glutamine + HCO3- + H2O <=> 2 ADP + Orthophosphate + L-Glutamate + Carbamoyl phosphate (R00575, EC 6.3.5.5). Catalysed by carbamoyl-phosphate synthase large subunit: G148_1176; carbamoyl-phosphate synthase small subunit: G148_1173.
- Carbamoyl phosphate <=> N-Carbamoyl-L-aspartate. Carbamoyl phosphate + L-Aspartate <=> Orthophosphate + N-Carbamoyl-L-aspartate (R01397, EC 2.1.3.2). Catalysed by aspartate carbamoyltransferase catalytic subunit: G148_1172.
